Aliivibrio_salmonicida_A_NWS_MAG_00012__testmultiplegenomes.RAST.fbamodel (TheMEMOLab/SalmonMicrobialGenomeAtlas_SMGA): Phenylalanine, tyrosine and tryptophan biosynthesis
Organism: Aliivibrio salmonicida
13 reactions and 11 genes.
The model file names no subsystems; reactions are grouped by the subsystem or pathway that their identifiers have in BiGG, VMH, KEGG or MetaCyc, so a group may be only a fragment of its pathway.

- ATP + Shikimate -> ADP + H+ + 3-phosphoshikimate in the cytosol_0. ATP:shikimate 3-phosphotransferase (EC 2.7.1.71), encoded by Aliivibrio_salmonicida_A_NWS_MAG_00012__testmultiplegenomes.RAST.CDS.67.
- Phosphoenolpyruvate + 3-phosphoshikimate <-> Phosphate + 5-O--1-Carboxyvinyl-3-phosphoshikimate in the cytosol_0. Phosphoenolpyruvate 3 phosphoshikimate 5 O 1 carboxyvinyl transferase (EC 2.5.1.19), encoded by Aliivibrio_salmonicida_A_NWS_MAG_00012__testmultiplegenomes.RAST.CDS.1667 or Aliivibrio_salmonicida_A_NWS_MAG_00012__testmultiplegenomes.RAST.CDS.2727.
- 5-O--1-Carboxyvinyl-3-phosphoshikimate -> Phosphate + Chorismate in the cytosol_0. 5 O 1 Carboxyvinyl 3 phosphoshikimate phosphate lyase chorismate forming (EC 4.2.3.5), encoded by Aliivibrio_salmonicida_A_NWS_MAG_00012__testmultiplegenomes.RAST.CDS.28.
- Chorismate -> Prephenate in the cytosol_0. Chorismate pyruvatemutase (EC 5.4.99.5), encoded by (Aliivibrio_salmonicida_A_NWS_MAG_00012__testmultiplegenomes.RAST.CDS.1667 or Aliivibrio_salmonicida_A_NWS_MAG_00012__testmultiplegenomes.RAST.CDS.1660) or (Aliivibrio_salmonicida_A_NWS_MAG_00012__testmultiplegenomes.RAST.CDS.1660 or Aliivibrio_salmonicida_A_NWS_MAG_00012__testmultiplegenomes.RAST.CDS.813).
- NAD + Prephenate -> NADH + CO2 + p-hydroxyphenylpyruvate in the cytosol_0. Prephenate:NAD+ oxidoreductase(decarboxylating) (EC 1.3.1.12), encoded by Aliivibrio_salmonicida_A_NWS_MAG_00012__testmultiplegenomes.RAST.CDS.1667 or Aliivibrio_salmonicida_A_NWS_MAG_00012__testmultiplegenomes.RAST.CDS.2727.
- NADP + Prephenate -> NADPH + CO2 + p-hydroxyphenylpyruvate in the cytosol_0. Prephenate:NADP+ oxidoreductase(decarboxylating) (EC 1.3.1.13), encoded by Aliivibrio_salmonicida_A_NWS_MAG_00012__testmultiplegenomes.RAST.CDS.1667.
- H+ + Prephenate -> H2O + CO2 + Phenylpyruvate in the cytosol_0. prephenate hydro lyase decarboxylating phenylpyruvate forming (EC 4.2.1.51, 4.2.1.91), encoded by (Aliivibrio_salmonicida_A_NWS_MAG_00012__testmultiplegenomes.RAST.CDS.1660 or Aliivibrio_salmonicida_A_NWS_MAG_00012__testmultiplegenomes.RAST.CDS.1667) or (Aliivibrio_salmonicida_A_NWS_MAG_00012__testmultiplegenomes.RAST.CDS.813 or Aliivibrio_salmonicida_A_NWS_MAG_00012__testmultiplegenomes.RAST.CDS.1660).
- NADP + Shikimate <-> NADPH + H+ + 3-Dehydroshikimate in the cytosol_0. Shikimate NADP plus 3 oxidoreductase (EC 1.1.1.25, 1.1.1.282), encoded by Aliivibrio_salmonicida_A_NWS_MAG_00012__testmultiplegenomes.RAST.CDS.2580.
- H+ + Pretyrosine -> H2O + CO2 + L-Phenylalanine in the cytosol_0. L arogenate hydro lyase decarboxylating L phenylalanine forming (EC 4.2.1.51, 4.2.1.91), encoded by Aliivibrio_salmonicida_A_NWS_MAG_00012__testmultiplegenomes.RAST.CDS.813.
- H2O + Phosphoenolpyruvate + D-Erythrose4-phosphate -> Phosphate + DAHP in the cytosol_0. Phosphoenolpyruvate D erythrose 4 phosphate C 1 carboxyvinyltransferase phosphate hydrolysing 2 carboxy 2 oxoethyl forming (EC 2.5.1.54, 4.1.2.15), encoded by Aliivibrio_salmonicida_A_NWS_MAG_00012__testmultiplegenomes.RAST.CDS.1668 or Aliivibrio_salmonicida_A_NWS_MAG_00012__testmultiplegenomes.RAST.CDS.1791.
- DAHP -> Phosphate + 5-Dehydroquinate in the cytosol_0. 2 Dehydro 3 deoxy D arabino heptonate 7 phosphate phosphate lyase cyclyzing (EC 4.2.3.4), encoded by Aliivibrio_salmonicida_A_NWS_MAG_00012__testmultiplegenomes.RAST.CDS.68.
- 5-Dehydroquinate -> H2O + 3-Dehydroshikimate in the cytosol_0. 3-Dehydroquinate hydro-lyase (EC 4.2.1.10), encoded by Aliivibrio_salmonicida_A_NWS_MAG_00012__testmultiplegenomes.RAST.CDS.2429.
- NAD + Pretyrosine -> NADH + CO2 + L-Tyrosine in the cytosol_0. L-arogenate:NAD+ oxidoreductase (EC 1.3.1.43, 1.3.1.79), encoded by Aliivibrio_salmonicida_A_NWS_MAG_00012__testmultiplegenomes.RAST.CDS.1667.

Genes: Aliivibrio_salmonicida_A_NWS_MAG_00012__testmultiplegenomes.RAST.CDS.67, Aliivibrio_salmonicida_A_NWS_MAG_00012__testmultiplegenomes.RAST.CDS.1667, Aliivibrio_salmonicida_A_NWS_MAG_00012__testmultiplegenomes.RAST.CDS.2727, Aliivibrio_salmonicida_A_NWS_MAG_00012__testmultiplegenomes.RAST.CDS.68, Aliivibrio_salmonicida_A_NWS_MAG_00012__testmultiplegenomes.RAST.CDS.1660, Aliivibrio_salmonicida_A_NWS_MAG_00012__testmultiplegenomes.RAST.CDS.813, Aliivibrio_salmonicida_A_NWS_MAG_00012__testmultiplegenomes.RAST.CDS.2580, Aliivibrio_salmonicida_A_NWS_MAG_00012__testmultiplegenomes.RAST.CDS.28, Aliivibrio_salmonicida_A_NWS_MAG_00012__testmultiplegenomes.RAST.CDS.2429, Aliivibrio_salmonicida_A_NWS_MAG_00012__testmultiplegenomes.RAST.CDS.1668, Aliivibrio_salmonicida_A_NWS_MAG_00012__testmultiplegenomes.RAST.CDS.1791